A KEGG organism pathway
Organism: Vreelandella neptunia MSP3 (Prokaryotes > Bacteria > other Gammaproteobacteria > Vreelandella)
The steps and any description are KEGG's general ones. This genome's genes are matched to them by orthology.
Only part of this genome's gene assignments is listed here. (part 4 of 7)

Reaction sequence 56 (genes listed for only part of it):
6. Lipid A disaccharide <=> 2,3,2'3'-Tetrakis(3-hydroxytetradecanoyl)-D-glucosaminyl-1,6-beta-D-glucosamine 1,4'-bisphosphate. ATP + Lipid A disaccharide <=> ADP + 2,3,2'3'-Tetrakis(3-hydroxytetradecanoyl)-D-glucosaminyl-1,6-beta-D-glucosamine 1,4'-bisphosphate (R04657, EC 2.7.1.130). Catalysed by tetraacyldisaccharide 4'-kinase: lpxK (QEN58_07455).
7. 2,3,2'3'-Tetrakis(3-hydroxytetradecanoyl)-D-glucosaminyl-1,6-beta-D-glucosamine 1,4'-bisphosphate <=> 3-Deoxy-D-manno-octulosonyl-lipid IV(A). 2,3,2'3'-Tetrakis(3-hydroxytetradecanoyl)-D-glucosaminyl-1,6-beta-D-glucosamine 1,4'-bisphosphate + CMP-3-deoxy-D-manno-octulosonate <=> 3-Deoxy-D-manno-octulosonyl-lipid IV(A) + CMP (R04658, EC 2.4.99.12). Catalysed by 3-deoxy-D-manno-octulosonic-acid transferase: waaA (QEN58_00100).
8. 3-Deoxy-D-manno-octulosonyl-lipid IV(A) <=> KDO2-lipid IVA. 3-Deoxy-D-manno-octulosonyl-lipid IV(A) + CMP-3-deoxy-D-manno-octulosonate <=> KDO2-lipid IVA + CMP (R05074, EC 2.4.99.13). Catalysed by 3-deoxy-D-manno-octulosonic-acid transferase: waaA.
9. KDO2-lipid IVA <=> Lauroyl-KDO2-lipid IV(A). Dodecanoyl-[acyl-carrier protein] + KDO2-lipid IVA <=> Lauroyl-KDO2-lipid IV(A) + Acyl-carrier protein (R05146, EC 2.3.1.241). Catalysed by Kdo2-lipid IVA lauroyltransferase/acyltransferase: QEN58_05110, lpxL (QEN58_14555).
10. Lauroyl-KDO2-lipid IV(A) <=> KDO2-lipid A. Reaction R05075.

Reaction sequence 57 (genes listed for only part of it):
1. Acetyl-CoA <=> Pyruvate. Reaction R01196 or R10866.
2. Pyruvate <=> Phosphoenolpyruvate. ATP + Pyruvate + H2O <=> AMP + Phosphoenolpyruvate + Orthophosphate (R00199, EC 2.7.9.2). Catalysed by pyruvate, water dikinase: ppsA (QEN58_10445).
3. Phosphoenolpyruvate <=> Oxaloacetate. Orthophosphate + Oxaloacetate <=> H2O + Phosphoenolpyruvate + CO2 (R00345, EC 4.1.1.31). Catalysed by phosphoenolpyruvate carboxylase: ppc (QEN58_07780).
4. Oxaloacetate <=> (S)-Malate. Reaction R00342 (QEN58_06390), as in step 10 of reaction sequence 3.
5. (S)-Malate <=> Fumarate. Reaction R01082 (QEN58_09200, QEN58_10580), as in step 9 of reaction sequence 3.
6. Fumarate <=> Succinate. Reaction R02164 (sdhA, QEN58_05460, sdhC, sdhD, frdA, QEN58_17270, QEN58_17265, QEN58_17260), as in step 8 of reaction sequence 3.
7. Succinate <=> Succinyl-CoA. Reaction R00405 (sucD, sucC), as in step 7 of reaction sequence 3.
8. Succinyl-CoA <=> 2-Oxoglutarate. Reaction R01197.
9. 2-Oxoglutarate <=> Isocitrate. Reaction R00267 (QEN58_05685), as in step 3 of reaction sequence 3.
10. Isocitrate <=> cis-Aconitate. Reaction R01900 (acnB, QEN58_13530, acnA), as in step 2 of reaction sequence 3.
11. cis-Aconitate <=> Citrate. Reaction R01325 (acnB, QEN58_13530, acnA), as in step 2 of reaction sequence 3.
12. Citrate <=> (3S)-Citryl-CoA. Reaction R01322.
13. (3S)-Citryl-CoA <=> Oxaloacetate + Acetyl-CoA. Reaction R00354.

Reaction sequence 58:
1. ADP <=> dADP. dADP + Thioredoxin disulfide + H2O <=> Thioredoxin + ADP (R02017, EC 1.17.4.1). Catalysed by ribonucleoside-diphosphate reductase beta chain: nrdF.
2. dADP <=> dATP. ATP + dADP <=> ADP + dATP (R01137, EC 2.7.4.6). Catalysed by nucleoside-diphosphate kinase: ndk.
3. New starting compound: GDP <=> dGDP. dGDP + Thioredoxin disulfide + H2O <=> GDP + Thioredoxin (R02019, EC 1.17.4.1). Catalysed by ribonucleoside-diphosphate reductase beta chain: nrdF.
4. dGDP <=> dGTP. ATP + dGDP <=> ADP + dGTP (R01857, EC 2.7.4.6). Catalysed by nucleoside-diphosphate kinase: ndk.
5. New starting compound: CDP <=> dCDP. dCDP + Thioredoxin disulfide + H2O <=> Thioredoxin + CDP (R02024, EC 1.17.4.1). Catalysed by ribonucleoside-diphosphate reductase beta chain: nrdF.
6. dCDP <=> dCTP. ATP + dCDP <=> ADP + dCTP (R02326, EC 2.7.4.6). Catalysed by nucleoside-diphosphate kinase: ndk.
7. New starting compound: UDP <=> dUDP. Reaction R02018 (nrdF), as in step 1 of reaction sequence 28.
8. dUDP <=> dUTP. Reaction R02331 (ndk), as in step 2 of reaction sequence 28.

Reaction sequence 59 (genes listed for only part of it):
1. D-Glyceraldehyde 3-phosphate + Pyruvate <=> 1-Deoxy-D-xylulose 5-phosphate. Pyruvate + D-Glyceraldehyde 3-phosphate <=> 1-Deoxy-D-xylulose 5-phosphate + CO2 (R05636, EC 2.2.1.7). Catalysed by 1-deoxy-D-xylulose-5-phosphate synthase: dxs (QEN58_18360).
2. 1-Deoxy-D-xylulose 5-phosphate <=> 2-C-Methyl-D-erythritol 4-phosphate. 2-C-Methyl-D-erythritol 4-phosphate + NADP+ <=> 1-Deoxy-D-xylulose 5-phosphate + NADPH + H+ (R05688, EC 1.1.1.267). Catalysed by 1-deoxy-D-xylulose-5-phosphate reductoisomerase: ispC (QEN58_02450).
3. 2-C-Methyl-D-erythritol 4-phosphate <=> 4-(Cytidine 5'-diphospho)-2-C-methyl-D-erythritol. 2-C-Methyl-D-erythritol 4-phosphate + CTP <=> 4-(Cytidine 5'-diphospho)-2-C-methyl-D-erythritol + Diphosphate (R05633, EC 2.7.7.60). Catalysed by 2-C-methyl-D-erythritol 4-phosphate cytidylyltransferase: ispD (QEN58_14600).
4. 4-(Cytidine 5'-diphospho)-2-C-methyl-D-erythritol <=> 2-Phospho-4-(cytidine 5'-diphospho)-2-C-methyl-D-erythritol. 4-(Cytidine 5'-diphospho)-2-C-methyl-D-erythritol + ATP <=> 2-Phospho-4-(cytidine 5'-diphospho)-2-C-methyl-D-erythritol + ADP (R05634, EC 2.7.1.148). Catalysed by 4-diphosphocytidyl-2-C-methyl-D-erythritol kinase: ispE (QEN58_13375).
5. 2-Phospho-4-(cytidine 5'-diphospho)-2-C-methyl-D-erythritol <=> 2-C-Methyl-D-erythritol 2,4-cyclodiphosphate. 2-Phospho-4-(cytidine 5'-diphospho)-2-C-methyl-D-erythritol <=> 2-C-Methyl-D-erythritol 2,4-cyclodiphosphate + CMP (R05637, EC 4.6.1.12). Catalysed by 2-C-methyl-D-erythritol 2,4-cyclodiphosphate synthase: ispF (QEN58_14595).
6. 2-C-Methyl-D-erythritol 2,4-cyclodiphosphate <=> 1-Hydroxy-2-methyl-2-butenyl 4-diphosphate. 2-C-Methyl-D-erythritol 2,4-cyclodiphosphate + 2 Reduced ferredoxin <=> 1-Hydroxy-2-methyl-2-butenyl 4-diphosphate + H2O + 2 Oxidized ferredoxin (R08689, EC 1.17.7.1). Catalysed by (E)-4-hydroxy-3-methylbut-2-enyl-diphosphate synthase: ispG (QEN58_02945). Alternatively: 1-Hydroxy-2-methyl-2-butenyl 4-diphosphate + H2O + Oxidized flavodoxin <=> 2-C-Methyl-D-erythritol 2,4-cyclodiphosphate + Reduced flavodoxin (R10859, EC 1.17.7.3). Catalysed by (E)-4-hydroxy-3-methylbut-2-enyl-diphosphate synthase: ispG.
7. 1-Hydroxy-2-methyl-2-butenyl 4-diphosphate <=> Isopentenyl diphosphate. 1-Hydroxy-2-methyl-2-butenyl 4-diphosphate + 2 Reduced ferredoxin + 2 H+ <=> Isopentenyl diphosphate + 2 Oxidized ferredoxin + H2O (R05884, EC 1.17.7.4). Catalysed by 4-hydroxy-3-methylbut-2-en-1-yl diphosphate reductase: ispH (QEN58_16335).
8. Isopentenyl diphosphate <=> Dimethylallyl diphosphate. Reaction R01123.

Reaction sequence 60 (genes listed for only part of it):
1. Malonyl-[acyl-carrier protein] <=> Malonyl-[acp] methyl ester. S-Adenosyl-L-methionine + Malonyl-[acyl-carrier protein] <=> S-Adenosyl-L-homocysteine + Malonyl-[acp] methyl ester (R09543, EC 2.1.1.197). Catalysed by malonyl-CoA O-methyltransferase: QEN58_02825.
2. Malonyl-[acp] methyl ester <=> 3-Ketoglutaryl-[acp] methyl ester. Malonyl-[acp] methyl ester + Malonyl-[acyl-carrier protein] <=> 3-Ketoglutaryl-[acp] methyl ester + CO2 + Acyl-carrier protein (R10115, EC 2.3.1.179, 2.3.1.41). Catalysed by 3-oxoacyl-[acyl-carrier-protein] synthase I: fabB; 3-oxoacyl-[acyl-carrier-protein] synthase II: fabF.
3. 3-Ketoglutaryl-[acp] methyl ester <=> 3-Hydroxyglutaryl-[acp] methyl ester. 3-Ketoglutaryl-[acp] methyl ester + NADPH + H+ <=> 3-Hydroxyglutaryl-[acp] methyl ester + NADP+ (R10116, EC 1.1.1.100). Catalysed by 3-oxoacyl-[acyl-carrier protein] reductase: fabG, QEN58_11865.
4. 3-Hydroxyglutaryl-[acp] methyl ester <=> Enoylglutaryl-[acp] methyl ester. 3-Hydroxyglutaryl-[acp] methyl ester <=> Enoylglutaryl-[acp] methyl ester + H2O (R10117, EC 4.2.1.59). Catalysed by 3-hydroxyacyl-[acyl-carrier-protein] dehydratase: fabZ.
5. Enoylglutaryl-[acp] methyl ester <=> Glutaryl-[acp] methyl ester. Reaction R10118.
6. Glutaryl-[acp] methyl ester <=> 3-Ketopimeloyl-[acp] methyl ester. Glutaryl-[acp] methyl ester + Malonyl-[acyl-carrier protein] <=> 3-Ketopimeloyl-[acp] methyl ester + CO2 + Acyl-carrier protein (R10119, EC 2.3.1.179, 2.3.1.41). Catalysed by 3-oxoacyl-[acyl-carrier-protein] synthase I: fabB; 3-oxoacyl-[acyl-carrier-protein] synthase II: fabF.
7. 3-Ketopimeloyl-[acp] methyl ester <=> 3-Hydroxypimeloyl-[acp] methyl ester. 3-Ketopimeloyl-[acp] methyl ester + NADPH + H+ <=> 3-Hydroxypimeloyl-[acp] methyl ester + NADP+ (R10120, EC 1.1.1.100). Catalysed by 3-oxoacyl-[acyl-carrier protein] reductase: fabG, QEN58_11865.
8. 3-Hydroxypimeloyl-[acp] methyl ester <=> Enoylpimeloyl-[acp] methyl ester. 3-Hydroxypimeloyl-[acp] methyl ester <=> Enoylpimeloyl-[acp] methyl ester + H2O (R10121, EC 4.2.1.59). Catalysed by 3-hydroxyacyl-[acyl-carrier-protein] dehydratase: fabZ.
9. Enoylpimeloyl-[acp] methyl ester <=> Pimeloyl-[acyl-carrier protein] methyl ester. Reaction R10122.
10. Pimeloyl-[acyl-carrier protein] methyl ester <=> Pimeloyl-[acyl-carrier protein]. Pimeloyl-[acyl-carrier protein] methyl ester + H2O <=> Pimeloyl-[acyl-carrier protein] + Methanol (R09725, EC 3.1.1.85). Catalysed by pimeloyl-[acyl-carrier protein] methyl ester esterase: QEN58_02830.

Reaction sequence 61 (genes listed for only part of it):
1. L-Glutamyl-tRNA(Glu) <=> (S)-4-Amino-5-oxopentanoate. Reaction R04109 (hemA), as in step 2 of reaction sequence 5.
2. (S)-4-Amino-5-oxopentanoate <=> 5-Aminolevulinate. Reaction R02272 (hemL), as in step 3 of reaction sequence 5.
3. 5-Aminolevulinate <=> Porphobilinogen. Reaction R00036 (hemB), as in step 4 of reaction sequence 5.
4. Porphobilinogen <=> Hydroxymethylbilane. Reaction R00084 (hemC), as in step 5 of reaction sequence 5.
5. Hydroxymethylbilane <=> Uroporphyrinogen III. Reaction R03165.
6. Uroporphyrinogen III <=> Precorrin 2. 2 S-Adenosyl-L-methionine + Uroporphyrinogen III <=> 2 S-Adenosyl-L-homocysteine + Precorrin 2 (R03194, EC 2.1.1.107). Catalysed by uroporphyrin-III C-methyltransferase / precorrin-2 dehydrogenase / sirohydrochlorin ferrochelatase: cobA (QEN58_08865); uroporphyrin-III C-methyltransferase: cobA (QEN58_04435), cobA (QEN58_10625); uroporphyrin-III C-methyltransferase: QEN58_18850.
7. Precorrin 2 <=> Sirohydrochlorin. Precorrin 2 + NAD+ <=> Sirohydrochlorin + NADH + H+ (R03947, EC 1.3.1.76). Catalysed by uroporphyrin-III C-methyltransferase / precorrin-2 dehydrogenase / sirohydrochlorin ferrochelatase: cobA.
8. Sirohydrochlorin <=> Siroheme. Siroheme + 2 H+ <=> Fe2+ + Sirohydrochlorin (R02864, EC 4.99.1.4). Catalysed by uroporphyrin-III C-methyltransferase / precorrin-2 dehydrogenase / sirohydrochlorin ferrochelatase: cobA.

Reaction sequence 62 (genes listed for only part of it):
1. L-Lysine <=> 5-Aminopentanamide. Reaction R00449.
2. 5-Aminopentanamide <=> 5-Aminopentanoate. Reaction R02273.
3. 5-Aminopentanoate <=> 5-Oxopentanoate. 5-Aminopentanoate + 2-Oxoglutarate <=> 5-Oxopentanoate + L-Glutamate (R02274, EC 2.6.1.48). Catalysed by 4-aminobutyrate aminotransferase / (S)-3-amino-2-methylpropionate transaminase / 5-aminovalerate transaminase: gabT.
4. 5-Oxopentanoate <=> Glutarate. 5-Oxopentanoate + NAD+ + H2O <=> Glutarate + NADH + H+ (R02401, EC 1.2.1.20). Catalysed by succinate-semialdehyde dehydrogenase / glutarate-semialdehyde dehydrogenase: QEN58_05850, QEN58_08400, QEN58_14120, QEN58_17385.
5. Glutarate + 2-Oxoglutarate <=> (S)-2-Hydroxyglutarate + Succinate. Reaction R12216.
6. (S)-2-Hydroxyglutarate <=> 2-Oxoglutarate. Reaction R12217.
7. From the product of step 4: Glutarate <=> Glutaryl-CoA. Glutarate + Succinyl-CoA <=> Glutaryl-CoA + Succinate (R13035, EC 2.8.3.-). Catalysed by glutaryl-CoA transferase: QEN58_03310.
8. Glutaryl-CoA <=> Crotonoyl-CoA. Glutaryl-CoA + Electron-transferring flavoprotein <=> Crotonoyl-CoA + Reduced electron-transferring flavoprotein + CO2 (R02488, EC 1.3.8.6). Catalysed by glutaryl-CoA dehydrogenase: QEN58_03315.
9. Crotonoyl-CoA <=> (S)-3-Hydroxybutanoyl-CoA. Reaction R03026 (QEN58_15120, fadB), as in step 26 of reaction sequence 2.
10. (S)-3-Hydroxybutanoyl-CoA <=> Acetoacetyl-CoA. Reaction R01975 (fadB), as in step 27 of reaction sequence 2.
11. Acetoacetyl-CoA <=> Acetyl-CoA. Reaction R00238 (QEN58_01605, QEN58_11955, fadA), as in step 28 of reaction sequence 2.

Reaction sequence 63 (genes listed for only part of it):
1. GTP <=> Formamidopyrimidine nucleoside triphosphate. Reaction R00428 (folE), as in step 1 of reaction sequence 54.
2. Formamidopyrimidine nucleoside triphosphate <=> 2,5-Diaminopyrimidine nucleoside triphosphate. Reaction R05046 (folE), as in step 2 of reaction sequence 54.
3. 2,5-Diaminopyrimidine nucleoside triphosphate <=> 2,5-Diamino-6-(5'-triphosphoryl-3',4'-trihydroxy-2'-oxopentyl)-amino-4-oxopyrimidine. Reaction R05048 (folE), as in step 3 of reaction sequence 54.
4. 2,5-Diamino-6-(5'-triphosphoryl-3',4'-trihydroxy-2'-oxopentyl)-amino-4-oxopyrimidine <=> 7,8-Dihydroneopterin 3'-triphosphate. Reaction R04639 (folE), as in step 4 of reaction sequence 54.
5. 7,8-Dihydroneopterin 3'-triphosphate <=> 6-Carboxy-5,6,7,8-tetrahydropterin. Reaction R09959.
6. 6-Carboxy-5,6,7,8-tetrahydropterin <=> 7-Carboxy-7-carbaguanine. 6-Carboxy-5,6,7,8-tetrahydropterin <=> 7-Carboxy-7-carbaguanine + Ammonia (R10002, EC 4.3.99.3). Catalysed by 7-carboxy-7-deazaguanine synthase: queE (QEN58_10400).
7. 7-Carboxy-7-carbaguanine <=> 7-Cyano-7-carbaguanine. 2 ATP + Ammonia + 7-Carboxy-7-carbaguanine <=> 2 AMP + 2 Diphosphate + 7-Cyano-7-carbaguanine (R09978, EC 6.3.4.20). Catalysed by 7-cyano-7-deazaguanine synthase: queC (QEN58_10395).
8. 7-Cyano-7-carbaguanine <=> 7-Aminomethyl-7-carbaguanine. 7-Aminomethyl-7-carbaguanine + 2 NADP+ <=> 7-Cyano-7-carbaguanine + 2 NADPH + 2 H+ (R07605, EC 1.7.1.13). Catalysed by 7-cyano-7-deazaguanine reductase: queF (QEN58_05865).

Reaction sequence 64 (genes listed for only part of it):
1. Glycine <=> L-Serine. Reaction R00945 (glyA), as in step 4 of reaction sequence 20.
2. L-Serine <=> Hydroxypyruvate. L-Serine + Glyoxylate <=> Hydroxypyruvate + Glycine (R00588, EC 2.6.1.45). Catalysed by alanine-glyoxylate transaminase / serine-glyoxylate transaminase / serine-pyruvate transaminase: QEN58_15110.
3. Hydroxypyruvate <=> D-Glycerate. D-Glycerate + NAD+ <=> Hydroxypyruvate + NADH + H+ (R01388, EC 1.1.1.29, 1.1.1.81). Catalysed by glycerate dehydrogenase: QEN58_09230; glyoxylate/hydroxypyruvate reductase: QEN58_14765.
4. D-Glycerate <=> 2-Phospho-D-glycerate. Reaction R08572.
5. 2-Phospho-D-glycerate <=> Phosphoenolpyruvate. Reaction R00658 (eno), as in step 9 of reaction sequence 7.
6. Phosphoenolpyruvate <=> Oxaloacetate. Reaction R00345 (ppc), as in step 3 of reaction sequence 57.
7. Oxaloacetate <=> (S)-Malate. Reaction R00342 (QEN58_06390), as in step 10 of reaction sequence 3.
8. (S)-Malate <=> L-Malyl-CoA. Reaction R01256.
9. L-Malyl-CoA <=> Glyoxylate. Reaction R00473.
10. Glyoxylate <=> Glycine. Reaction R00588 (QEN58_15110), as in step 2 of reaction sequence 64.

Reaction sequence 65 (genes listed for only part of it):
1. Chorismate <=> Isochorismate. Reaction R01717.
2. Isochorismate <=> 2-Succinyl-5-enolpyruvyl-6-hydroxy-3-cyclohexene-1-carboxylate. Isochorismate + 2-Oxoglutarate <=> 2-Succinyl-5-enolpyruvyl-6-hydroxy-3-cyclohexene-1-carboxylate + CO2 (R08165, EC 2.2.1.9). Catalysed by 2-succinyl-5-enolpyruvyl-6-hydroxy-3-cyclohexene-1-carboxylate synthase: menD (QEN58_17290).
3. 2-Succinyl-5-enolpyruvyl-6-hydroxy-3-cyclohexene-1-carboxylate <=> (1R,6R)-6-Hydroxy-2-succinylcyclohexa-2,4-diene-1-carboxylate. 2-Succinyl-5-enolpyruvyl-6-hydroxy-3-cyclohexene-1-carboxylate <=> (1R,6R)-6-Hydroxy-2-succinylcyclohexa-2,4-diene-1-carboxylate + Pyruvate (R08166, EC 4.2.99.20). Catalysed by 2-succinyl-6-hydroxy-2,4-cyclohexadiene-1-carboxylate synthase: menH (QEN58_17285).
4. (1R,6R)-6-Hydroxy-2-succinylcyclohexa-2,4-diene-1-carboxylate <=> 2-Succinylbenzoate. 2-Succinylbenzoate + H2O <=> (1R,6R)-6-Hydroxy-2-succinylcyclohexa-2,4-diene-1-carboxylate (R04031, EC 4.2.1.113). Catalysed by o-succinylbenzoate synthase: menC (QEN58_17250).
5. 2-Succinylbenzoate <=> 2-Succinylbenzoyl-CoA. ATP + 2-Succinylbenzoate + CoA <=> AMP + Diphosphate + 2-Succinylbenzoyl-CoA (R04030, EC 6.2.1.26). Catalysed by o-succinylbenzoate---CoA ligase: QEN58_17245.
6. 2-Succinylbenzoyl-CoA <=> 1,4-Dihydroxy-2-naphthoyl-CoA. 2-Succinylbenzoyl-CoA <=> 1,4-Dihydroxy-2-naphthoyl-CoA + H2O (R07263, EC 4.1.3.36). Catalysed by naphthoate synthase: menB (QEN58_17255).
7. 1,4-Dihydroxy-2-naphthoyl-CoA <=> 1,4-Dihydroxy-2-naphthoate. Reaction R07262.
8. 1,4-Dihydroxy-2-naphthoate + all-trans-Polyprenyl diphosphate <=> Demethylmenaquinol. Reaction R10757.
9. Demethylmenaquinol <=> Menaquinol. Demethylmenaquinol + S-Adenosyl-L-methionine <=> Menaquinol + S-Adenosyl-L-homocysteine (R09736, EC 2.1.1.163). Catalysed by demethylmenaquinone methyltransferase / 2-methoxy-6-polyprenyl-1,4-benzoquinol methylase: ubiE.

Reaction sequence 66 (genes listed for only part of it):
1. L-Aspartate <=> 4-Phospho-L-aspartate. Reaction R00480.
2. 4-Phospho-L-aspartate <=> L-Aspartate 4-semialdehyde. Reaction R02291 (asd), as in step 2 of reaction sequence 11.
3. L-Aspartate 4-semialdehyde <=> L-Homoserine. Reaction R01773 or R01775.
4. L-Homoserine <=> O-Succinyl-L-homoserine. Succinyl-CoA + L-Homoserine <=> CoA + O-Succinyl-L-homoserine (R01777, EC 2.3.1.46). Catalysed by homoserine O-acetyltransferase/O-succinyltransferase: QEN58_03230.
5. O-Succinyl-L-homoserine <=> L-Cystathionine. Reaction R03260.
6. From the product of step 3: L-Homoserine <=> O-Phospho-L-homoserine. ATP + L-Homoserine <=> ADP + O-Phospho-L-homoserine (R01771, EC 2.7.1.39). Catalysed by homoserine kinase type II: QEN58_15805.
7. O-Phospho-L-homoserine <=> L-Cystathionine. Reaction R13363.
8. L-Cystathionine <=> L-Homocysteine. L-Cystathionine + H2O <=> L-Homocysteine + Ammonia + Pyruvate (R01286, EC 4.4.1.13). Catalysed by cysteine-S-conjugate beta-lyase: QEN58_01955.
9. L-Homocysteine <=> L-Methionine. 5-Methyltetrahydrofolate + L-Homocysteine <=> Tetrahydrofolate + L-Methionine (R00946, EC 2.1.1.13). Catalysed by 5-methyltetrahydrofolate--homocysteine methyltransferase: metH (QEN58_09425). Alternatively: 5-Methyltetrahydropteroyltri-L-glutamate + L-Homocysteine <=> Tetrahydropteroyltri-L-glutamate + L-Methionine (R04405, EC 2.1.1.14). Catalysed by 5-methyltetrahydropteroyltriglutamate--homocysteine methyltransferase: metE (QEN58_15550).

Reaction sequence 67 (genes listed for only part of it):
1. Ammonia <=> L-Glutamine. ATP + L-Glutamate + Ammonia <=> ADP + Orthophosphate + L-Glutamine (R00253, EC 6.3.1.2). Catalysed by glutamine synthetase: glnA (QEN58_01045), glnT (QEN58_04965), QEN58_17435.
2. L-Glutamine <=> Carbamoyl phosphate. 2 ATP + L-Glutamine + HCO3- + H2O <=> 2 ADP + Orthophosphate + L-Glutamate + Carbamoyl phosphate (R00575, EC 6.3.5.5). Catalysed by carbamoyl-phosphate synthase large subunit: carB (QEN58_01510); carbamoyl-phosphate synthase small subunit: carA (QEN58_01505).
3. Carbamoyl phosphate <=> L-Citrulline. Reaction R01398 (argF), as in step 1 of reaction sequence 45.
4. L-Citrulline <=> N-(L-Arginino)succinate. Reaction R01954 (QEN58_08460), as in step 2 of reaction sequence 45.
5. N-(L-Arginino)succinate <=> L-Arginine. Reaction R01086 (argH), as in step 3 of reaction sequence 45.
6. L-Arginine <=> CO2 + Ammonia. Reaction R13308.

Reaction sequence 68 (genes listed for only part of it):
1. L-Aspartate <=> Iminoaspartate. L-Aspartate + Oxygen <=> Iminoaspartate + Hydrogen peroxide (R00481, EC 1.4.3.16). Catalysed by L-aspartate oxidase: nadB (QEN58_12165).
2. Iminoaspartate <=> Quinolinate. Quinolinate + 2 H2O + Orthophosphate <=> Iminoaspartate + Glycerone phosphate (R04292, EC 2.5.1.72). Catalysed by quinolinate synthase: nadA (QEN58_15400).
3. Quinolinate <=> Nicotinate D-ribonucleotide. Nicotinate D-ribonucleotide + Diphosphate + CO2 <=> Quinolinate + 5-Phospho-alpha-D-ribose 1-diphosphate (R03348, EC 2.4.2.19). Catalysed by nicotinate-nucleotide pyrophosphorylase (carboxylating): nadC (QEN58_15350).
4. Nicotinate D-ribonucleotide <=> Deamino-NAD+. ATP + Nicotinate D-ribonucleotide <=> Diphosphate + Deamino-NAD+ (R03005, EC 2.7.7.18). Catalysed by nicotinate-nucleotide adenylyltransferase: nadD (QEN58_10995).
5. Deamino-NAD+ <=> NAD+. Reaction R00189 or R00257.

Reaction sequence 69 (genes listed for only part of it):
1. Xanthine <=> Urate. Reaction R02103 (xdhA, xdhB, paoA), as in step 7 of reaction sequence 21.
2. Urate <=> 5-Hydroxyisourate. Reaction R02106 or R09514.
3. 5-Hydroxyisourate <=> 5-Hydroxy-2-oxo-4-ureido-2,5-dihydro-1H-imidazole-5-carboxylate. 5-Hydroxyisourate + H2O <=> 5-Hydroxy-2-oxo-4-ureido-2,5-dihydro-1H-imidazole-5-carboxylate (R06601, EC 3.5.2.17). Catalysed by 5-hydroxyisourate hydrolase: uraH (QEN58_15070).
4. 5-Hydroxy-2-oxo-4-ureido-2,5-dihydro-1H-imidazole-5-carboxylate <=> (S)-Allantoin. 5-Hydroxy-2-oxo-4-ureido-2,5-dihydro-1H-imidazole-5-carboxylate <=> (S)-Allantoin + CO2 (R06604, EC 4.1.1.97). Catalysed by 2-oxo-4-hydroxy-4-carboxy-5-ureidoimidazoline decarboxylase: uraD (QEN58_15075).
5. (S)-Allantoin <=> Allantoate. (S)-Allantoin + H2O <=> Allantoate (R02425, EC 3.5.2.5). Catalysed by allantoinase: puuE (QEN58_15020).
6. Allantoate <=> Urea. Reaction R02422.

Reaction sequence 70:
1. Dimethylallyl diphosphate + Isopentenyl diphosphate <=> Geranyl diphosphate. Dimethylallyl diphosphate + Isopentenyl diphosphate <=> Diphosphate + Geranyl diphosphate (R01658, EC 2.5.1.1). Catalysed by geranylgeranyl diphosphate synthase, type II: ispA (QEN58_18355).
2. Geranyl diphosphate + Isopentenyl diphosphate <=> trans,trans-Farnesyl diphosphate. Geranyl diphosphate + Isopentenyl diphosphate <=> Diphosphate + trans,trans-Farnesyl diphosphate (R02003, EC 2.5.1.10). Catalysed by geranylgeranyl diphosphate synthase, type II: ispA.
3. trans,trans-Farnesyl diphosphate + Isopentenyl diphosphate <=> Geranylgeranyl diphosphate. trans,trans-Farnesyl diphosphate + Isopentenyl diphosphate <=> Diphosphate + Geranylgeranyl diphosphate (R02061, EC 2.5.1.29). Catalysed by geranylgeranyl diphosphate synthase, type II: ispA.

Reaction sequence 71 (genes listed for only part of it):
1. IMP <=> Xanthosine 5'-phosphate. IMP + NAD+ + H2O <=> Xanthosine 5'-phosphate + NADH + H+ (R01130, EC 1.1.1.205). Catalysed by IMP dehydrogenase: guaB (QEN58_03635).
2. Xanthosine 5'-phosphate <=> GMP. Reaction R01230 or R01231.
3. GMP <=> GDP. ATP + GMP <=> ADP + GDP (R00332, EC 2.7.4.8). Catalysed by guanylate kinase: gmk (QEN58_19050).
4. GDP <=> GTP. ATP + GDP <=> ADP + GTP (R00330, EC 2.7.4.6). Catalysed by nucleoside-diphosphate kinase: ndk.

Reaction sequence 72 (genes listed for only part of it):
1. UMP <=> UDP. ATP + UMP <=> ADP + UDP (R00158, EC 2.7.4.22). Catalysed by uridylate kinase: pyrH (QEN58_02430).
2. UDP <=> UTP. ATP + UDP <=> ADP + UTP (R00156, EC 2.7.4.6). Catalysed by nucleoside-diphosphate kinase: ndk.
3. UTP <=> CTP. Reaction R00571 or R00573.
4. CTP <=> CDP. ATP + CDP <=> ADP + CTP (R00570, EC 2.7.4.6). Catalysed by nucleoside-diphosphate kinase: ndk.

Reaction sequence 73 (genes listed for only part of it):
1. Tetrahydrofolate <=> 5,10-Methylenetetrahydrofolate. Reaction R00945 (glyA), as in step 4 of reaction sequence 20.
2. 5,10-Methylenetetrahydrofolate <=> 5,10-Methenyltetrahydrofolate. 5,10-Methylenetetrahydrofolate + NADP+ <=> 5,10-Methenyltetrahydrofolate + NADPH (R01220, EC 1.5.1.5). Catalysed by methylenetetrahydrofolate dehydrogenase (NADP+) / methenyltetrahydrofolate cyclohydrolase: folD (QEN58_09125).
3. 5,10-Methenyltetrahydrofolate <=> 10-Formyltetrahydrofolate. 5,10-Methenyltetrahydrofolate + H2O <=> 10-Formyltetrahydrofolate + H+ (R01655, EC 3.5.4.9). Catalysed by methylenetetrahydrofolate dehydrogenase (NADP+) / methenyltetrahydrofolate cyclohydrolase: folD.
4. 10-Formyltetrahydrofolate <=> Tetrahydrofolate. Reaction R00943.

Reaction sequence 74:
1. Phosphoenolpyruvate <=> Oxaloacetate. Reaction R00345 (ppc), as in step 3 of reaction sequence 57.
2. Oxaloacetate <=> L-Aspartate. L-Aspartate + 2-Oxoglutarate <=> Oxaloacetate + L-Glutamate (R00355, EC 2.6.1.1). Catalysed by aspartate aminotransferase: QEN58_13065; aspartate aminotransferase: QEN58_10640.
3. L-Aspartate <=> Oxaloacetate. Reaction R00355 (QEN58_13065, QEN58_10640), as in step 2 of reaction sequence 74.
4. Oxaloacetate <=> Phosphoenolpyruvate. ATP + Oxaloacetate <=> ADP + Phosphoenolpyruvate + CO2 (R00341, EC 4.1.1.49). Catalysed by phosphoenolpyruvate carboxykinase (ATP): QEN58_06310.

Reaction sequence 75 (genes listed for only part of it):
1. Pyruvate <=> (R)-2-Methylmalate. Reaction R07399.
2. (R)-2-Methylmalate <=> 2-Methylmaleate. (R)-2-Methylmalate <=> 2-Methylmaleate + H2O (R03896, EC 4.2.1.35). Catalysed by 3-isopropylmalate/(R)-2-methylmalate dehydratase large subunit: leuC; 3-isopropylmalate/(R)-2-methylmalate dehydratase small subunit: leuD.
3. 2-Methylmaleate <=> D-erythro-3-Methylmalate. 2-Methylmaleate + H2O <=> D-erythro-3-Methylmalate (R03898, EC 4.2.1.35). Catalysed by 3-isopropylmalate/(R)-2-methylmalate dehydratase large subunit: leuC; 3-isopropylmalate/(R)-2-methylmalate dehydratase small subunit: leuD.
4. D-erythro-3-Methylmalate <=> 2-Oxobutanoate. 2-Oxobutanoate + CO2 + NADH + H+ <=> D-erythro-3-Methylmalate + NAD+ (R00994, EC 1.1.1.85). Catalysed by 3-isopropylmalate dehydrogenase: leuB.

Reaction sequence 76 (genes listed for only part of it):
1. Acetyl-CoA <=> Malonyl-CoA. ATP + Acetyl-CoA + HCO3- <=> ADP + Orthophosphate + Malonyl-CoA (R00742, EC 6.4.1.2). Catalysed by acetyl-CoA carboxylase, biotin carboxylase subunit: accC (QEN58_08425); acetyl-CoA carboxylase carboxyl transferase subunit alpha: accA (QEN58_02500); acetyl-CoA carboxylase carboxyl transferase subunit beta: accD (QEN58_10690); acetyl-CoA carboxylase biotin carboxyl carrier protein: accB (QEN58_08430).
2. Malonyl-CoA <=> Malonyl-[acyl-carrier protein]. Malonyl-CoA + Acyl-carrier protein <=> CoA + Malonyl-[acyl-carrier protein] (R01626, EC 2.3.1.39). Catalysed by [acyl-carrier-protein] S-malonyltransferase: fabD (QEN58_07520).
3. From the substrate of step 1: Acetyl-CoA <=> Acetyl-[acyl-carrier protein]. Reaction R01624.
4. Acetyl-[acyl-carrier protein] + Malonyl-[acyl-carrier protein] <=> Acetoacetyl-[acp]. Reaction R04355 (fabB, fabF), as in step 1 of reaction sequence 1.

Reaction sequence 77 (genes listed for only part of it):
1. L-Arginine <=> N2-Succinyl-L-arginine. Reaction R00832.
2. N2-Succinyl-L-arginine <=> N2-Succinyl-L-ornithine. N2-Succinyl-L-arginine + 2 H2O <=> N2-Succinyl-L-ornithine + CO2 + 2 Ammonia (R04189, EC 3.5.3.23). Catalysed by succinylarginine dihydrolase: astB (QEN58_13885).
3. N2-Succinyl-L-ornithine <=> N-Succinyl-L-glutamate 5-semialdehyde. Reaction R04217.
4. N-Succinyl-L-glutamate 5-semialdehyde <=> N-Succinyl-L-glutamate. N-Succinyl-L-glutamate 5-semialdehyde + NAD+ + H2O <=> N-Succinyl-L-glutamate + NADH + H+ (R05049, EC 1.2.1.71). Catalysed by succinylglutamic semialdehyde dehydrogenase: astD (QEN58_13890).
5. N-Succinyl-L-glutamate <=> L-Glutamate. N-Succinyl-L-glutamate + H2O <=> L-Glutamate + Succinate (R00411, EC 3.5.1.96). Catalysed by succinylglutamate desuccinylase: QEN58_12890.

Reaction sequence 78 (genes listed for only part of it):
1. Glycine + NAD+ <=> ADP-5-ethyl-4-methylthiazole-2-carboxylate. Reaction R12026.
2. ADP-5-ethyl-4-methylthiazole-2-carboxylate <=> 2-(2-Carboxy-4-methylthiazol-5-yl)ethyl phosphate. Reaction R10711.
3. New starting compound: Aminoimidazole ribotide <=> 4-Amino-2-methyl-5-(phosphooxymethyl)pyrimidine. Aminoimidazole ribotide + S-Adenosyl-L-methionine <=> 4-Amino-2-methyl-5-(phosphooxymethyl)pyrimidine + 5'-Deoxyadenosine + L-Methionine + Formate + CO (R03472, EC 4.1.99.17). Catalysed by phosphomethylpyrimidine synthase: thiC (QEN58_04810).
4. 4-Amino-2-methyl-5-(phosphooxymethyl)pyrimidine <=> 4-Amino-5-hydroxymethyl-2-methylpyrimidine diphosphate. Reaction R04509.
5. 4-Amino-5-hydroxymethyl-2-methylpyrimidine diphosphate + 2-(2-Carboxy-4-methylthiazol-5-yl)ethyl phosphate <=> Thiamin monophosphate. 4-Amino-5-hydroxymethyl-2-methylpyrimidine diphosphate + 2-(2-Carboxy-4-methylthiazol-5-yl)ethyl phosphate <=> Thiamin monophosphate + Diphosphate + CO2 (R10712, EC 2.5.1.3). Catalysed by thiamine-phosphate pyrophosphorylase: thiE.
6. Thiamin monophosphate <=> Thiamin diphosphate. ATP + Thiamin monophosphate <=> ADP + Thiamin diphosphate (R00617, EC 2.7.4.16). Catalysed by thiamine-monophosphate kinase: thiL (QEN58_06250).

Reaction sequence 79 (genes listed for only part of it):
1. S,S-Dimethyl-beta-propiothetin <=> Dimethyl sulfide + 3-Hydroxypropanoate. Reaction R13452.
2. 3-Hydroxypropanoate <=> 3-Oxopropanoate (R13457). Catalysed by 3-hydroxypropionate dehydrogenase: QEN58_14060.

Name of this pathway: Metabolic pathways - Vreelandella neptunia MSP3
KEGG pathway half01100
